A KEGG organism pathway
Organism: Rickettsia prowazekii Chernikova (Prokaryotes > Bacteria > Alphaproteobacteria > Rickettsia)
The steps and any description are KEGG's general ones. This genome's genes are matched to them by orthology.

## Reactions
Glycine => L-Serine. 5,10-Methylenetetrahydrofolate + Glycine + H2O <=> Tetrahydrofolate + L-Serine (R00945, EC 2.1.2.1). Catalysed by glycine hydroxymethyltransferase: glyA (M9W_03595).
Oxaloacetate => (S)-Malate. (S)-Malate + NAD+ <=> Oxaloacetate + NADH + H+ (R00342, EC 1.1.1.37). Catalysed by malate dehydrogenase: M9W_01830.
Acetate <=> Acetyl phosphate. ATP + Acetate <=> ADP + Acetyl phosphate (R00315, EC 2.7.2.1). Catalysed by acetate kinase: M9W_00525.
Acetyl phosphate <=> Acetyl-CoA. Acetyl-CoA + Orthophosphate <=> CoA + Acetyl phosphate (R00230, EC 2.3.1.8). Catalysed by phosphate acetyltransferase: M9W_00520.
(2R)-3-Sulfolactate => 3-Sulfopyruvate. (2R)-3-Sulfolactate + NAD+ <=> 3-Sulfopyruvate + NADH + H+ (R07136, EC 1.1.1.37). Catalysed by malate dehydrogenase: M9W_01830.
L-Serine => 5,10-Methylenetetrahydromethanopterin. L-Serine + 5,6,7,8-Tetrahydromethanopterin <=> 5,10-Methylenetetrahydromethanopterin + Glycine + H2O (R09099, EC 2.1.2.1). Catalysed by glycine hydroxymethyltransferase: glyA.

Name of this pathway: Methane metabolism - Rickettsia prowazekii Chernikova
KEGG pathway rpw00680
Class: Metabolism > Energy metabolism

Methane is metabolized principally by methanotrophs and methanogens in the global carbon cycle. Methanotrophs consume methane as the only source of carbon, while methanogens produce methane as a metabolic byproduct. Methylotrophs, which are microorganisms that can obtain energy for growth by oxidizing one-carbon compounds, such as methanol and methane, are situated between methanotrophs and methanogens. Methanogens can obtain energy for growth by converting a limited number of substrates to methane under anaerobic conditions. Three types of methanogenic pathways are known: CO2 to methane, methanol to methane, and acetate to methane. Methanogens use 2-mercaptoethanesulfonate (CoM; coenzyme M) as the terminal methyl carrier in methanogenesis and have four enzymes for CoM biosynthesis. Coenzyme B-Coenzyme M heterodisulfide reductase (Hdr), requiring for the final reaction steps of methanogenic pathway, is divided into two types: cytoplasmic HdrABC in most methanogens and membrane-bound HdrED in Methanosarcina species. In methanotrophs and methyltrophs methane is oxidized to form formaldehyde, which is at the diverging point for further oxidation to CO2 for energy source and assimilation for biosynthesis. There are three pathways that convert formaldehyde to C2 or C3 compounds: serine pathway, ribulose monophosphate pathway, and xylulose monophosphate pathway. The first two pathways are found in prokaryotes and the third is found in yeast. As a special case of methylotrophs, various amines can be used as carbon sources in trimethylamine metabolism.
